KBase model GCF_000016765.1, a genome-scale metabolic model of Rhizorhabdus wittichii RW1: subsystems with one or two reactions
The model file names no subsystems; reactions are grouped by the subsystem or pathway that their identifiers have in BiGG, VMH, KEGG or MetaCyc, so a group may be only a fragment of its pathway.

- H2O + Isochorismate → Pyruvate + 2,3-Dihydroxy-2,3-dihydrobenzoate in the cytosol. Isochorismate pyruvate-hydrolase (EC 3.3.2.1), encoded by SWIT_RS09475 and SWIT_RS18440.
Subsystem: Biosynthesis of siderophore group nonribosomal peptides

- H2O + ATP + GTP + Sulfate ⇌ Phosphate + PPi + GDP + H+ + APS in the cytosol. Sulfate adenyltransferase, encoded by SWIT_RS16870 and SWIT_RS16865.
- H2S2O3 + O-Acetyl-L-serine + trdrd → Acetate + H+ + Sulfite + L-Cysteine + trdox in the cytosol. O3-acetyl-L-serine:thiosulfate 2-amino-2-carboxyethyltransferase (reducing, L-cysteine-forming) (EC 2.5.1.47, 2.5.1.49), encoded by SWIT_RS20000 and SWIT_RS06155.
Subsystem: Cysteine Metabolism

- Glycerol-3-phosphate + Ubiquinone-8 → Glycerone-phosphate + Ubiquinol-8 in the cytosol. sn-glycerol 3-phosphate:ubiquinone-8 oxidoreductase (EC 1.1.5.3, 1.1.99.5), encoded by SWIT_RS21355.
- Glycerol-3-phosphate + 2-Demethylmenaquinone 8 → Glycerone-phosphate + 2-Demethylmenaquinol 8 in the cytosol. anaerobic glycerol-3-phosphate dehydrogenase (EC 1.1.5.3, 1.1.99.5), encoded by SWIT_RS21355.
Subsystem: glycerol-3-phosphate to cytochrome bo oxidase electron transfer

- D-Arabinose5-phosphate ⇌ D-Ribulose5-phosphate in the cytosol. D-arabinose-5-phosphate aldose-ketose-isomerase (EC 5.3.1.13), encoded by SWIT_RS22620 and SWIT_RS20035.
Subsystem: superpathway of (Kdo)2-lipid A biosynthesis

- H2O + PPi → 2 Phosphate + H+ in the cytosol. diphosphate phosphohydrolase (EC 3.6.1.1), encoded by SWIT_RS12855.
Subsystem: (aminomethyl)phosphonate degradation

- NADH + O2 + 2 H+ + 1-Hydroxy-2-naphthoate → H2O + NAD + CO2 + 1,2-Naphthalenediol in the cytosol. 1-hydroxy-2-naphthoate,NADH:oxygen oxidoreductase (2-hydroxylating, decarboxylating) (EC 1.14.13.1, 1.14.13.135), encoded by SWIT_RS26210 and SWIT_RS26970 and SWIT_RS26340.
Subsystem: Polycyclic aromatic hydrocarbon degradation

- H2O [cytosol] → H2O [extracellular space]. H2Ot5, no gene assigned.
- L-Lysine [cytosol] + H+ [extracellular space] ⇌ L-Lysine [extracellular space] + H+ [cytosol]. L-lysine transport out via proton antiport reversible, encoded by SWIT_RS24035.
Subsystem: Transport, Vacuolar

- H2O + Inositol 1-phosphate → Phosphate + L-Inositol in the cytosol. 1D-myo-Inositol 1-phosphate phosphohydrolase (EC 3.1.3.25), encoded by SWIT_RS13585 and SWIT_RS15080.
- H2O + Inositol 4-phosphate → Phosphate + L-Inositol in the cytosol. 1D-myo-Inositol 4-phosphate phosphohydrolase (EC 3.1.3.25), encoded by SWIT_RS13585 and SWIT_RS15080.
Subsystem: Inositol phosphate metabolism

- S-Dihydroorotate + Menaquinone 8 → Orotate + Menaquinol 8 in the cytosol. dihydroorotic acid (menaquinone-8) (EC 1.3.3.1), encoded by SWIT_RS14775.
Subsystem: Purine and Pyrimidine Biosynthesis

- UDP-N-acetyl-D-mannosamine + Undecaprenyl diphospho N-acetyl-glucosamine ⇌ UDP + N-Acetyl-beta-D-mannosaminyl-1,4-N-acetyl-D- glucosaminyldiphosphoundecaprenol in the cytosol. UDP-N-acetyl-D-mannosamine:N-acetyl-beta-D-glucosaminyldiphosphoundecaprenol beta-1,4-N-acetylmannosaminyltransferase (EC 2.4.1.187), encoded by SWIT_RS04320.
Subsystem: poly(ribitol phosphate) wall teichoic acid biosynthesis I (B. subtilis)

- L-Glutamate + L-3-Cyanoalanine ⇌ H2O + gamma-Glutamyl-beta-cyanoalanine in the cytosol. (5-Glutamyl)-peptide:amino-acid 5-glutamyltransferase (EC 2.3.2.2), encoded by SWIT_RS22375 and SWIT_RS13450 and SWIT_RS07250.
Subsystem: Cyanoamino acid metabolism

- Glycerol [cytosol] ⇌ Glycerol [extracellular space]. glycerol transport in/out via diffusion reversible, encoded by SWIT_RS21345.
Subsystem: glycerol degradation I

- Muconolactone ⇌ H+ + cis,cis-Muconate in the cytosol. 2,5-Dihydro-5-oxofuran-2-acetate lyase (decyclizing) (EC 5.5.1.1), encoded by SWIT_RS04970.
- Muconolactone ⇌ 3-oxoadipate-enol-lactone in the cytosol. 5-oxo-2,5-dihydrofuran-2-acetate delta3-delat2-isomerase (EC 5.3.3.4), encoded by SWIT_RS04975.
Subsystem: catechol degradation to beta-ketoadipate

- Glycerol-3-phosphate + strcoa → CoA + 1-octadecanoyl-sn-glycerol 3-phosphate in the cytosol. acyl-CoA:sn-glycerol-3-phosphate 1-O-acyltransferase (EC 2.3.1.15), encoded by SWIT_RS17985 and SWIT_RS19320.
Subsystem: superpathway of phospholipid biosynthesis I (bacteria)

- Sedoheptulose 1,7-bisphosphate ⇌ Glycerone-phosphate + D-Erythrose4-phosphate in the cytosol. Sedoheptulose 1,7-bisphosphate D-glyceraldehyde-3-phosphate-lyase (EC 4.1.2.-, 4.1.2.13), encoded by SWIT_RS13240.
- D-fructose-6-phosphate + Glyceraldehyde3-phosphate ⇌ D-Xylulose5-phosphate + D-Erythrose4-phosphate in the cytosol. D-Fructose 6-phosphate:D-glyceraldehyde-3-phosphate glycolaldehyde transferase (EC 2.2.1.1), encoded by SWIT_RS13215.
Subsystem: Carbon fixation in photosynthetic organisms

- ATP + NH3 + Undecaprenyl-diphospho-N-acetylmuramoyl-(N-acetylglucosamine)-L-alanyl-D-glutamyl-L-lysyl-D-alanyl-D-alanine → ADP + Phosphate + H+ + Undecaprenyl-diphospho-N-acetylmuramoyl-(N-acetylglucosamine)-L-alanyl-D-glutaminyl-L-lysyl-D-alanyl-D-alanine in the cytosol. Undecaprenyl-diphospho-N-acetylmuramoyl-(N-acetylglucosamine)- (EC 6.3.1.2), encoded by SWIT_RS24415.
Subsystem: Peptidoglycan Metabolism

- H2O + Benzamide → NH3 + Benzoate in the cytosol. Acylamide aminohydrolase (EC 3.5.1.4), encoded by SWIT_RS12510 and SWIT_RS08565 and SWIT_RS02840.
- H2O + 4-Nitrophenyl phosphate → Phosphate + PNP in the cytosol. 4-Nitrophenyl phosphate phosphohydrolase (EC 3.1.3.1, 3.1.3.2, 3.1.3.41), encoded by SWIT_RS12130.
Subsystem: Aminobenzoate degradation

- ATP + D-Tagatose 6-phosphate ⇌ ADP + H+ + D-Tagatose 1,6-biphosphate in the cytosol. ATP:D-tagatose-6-phosphate 1-phosphotransferase (EC 2.7.1.11, 2.7.1.144, 2.7.1.56), encoded by SWIT_RS15245.
- UDP-glucose ⇌ UDP-galactose in the cytosol. UDPglucose 4-epimerase (EC 5.1.3.2), encoded by SWIT_RS15065 and SWIT_RS22920.
Subsystem: Galactose metabolism

- 2 H+ + 2 O2- → O2 + H2O2 in the cytosol. Superoxide:superoxide oxidoreductase (EC 1.15.1.1), encoded by (SWIT_RS12885 and SWIT_RS15980 and SWIT_RS14840) or SWIT_RS04340 or SWIT_RS12885.
Subsystem: superoxide radicals degradation

- H2O + GTP → Formate + H+ + 7,8-Dihydroneopterin 3'-triphosphate in the cytosol. GTP 7,8-8,9-dihydrolase (EC 3.5.4.16), encoded by SWIT_RS02965.
- 1-4-Dihydroxy-2-naphthoate + Farnesylfarnesylgeraniol → CO2 + PPi + 2-Demethylmenaquinol 8 in the cytosol. 1,4-dihydroxy-2-naphthoate octaprenyltransferase (EC 2.5.1.74), no gene assigned.
Subsystem: superpathway of chorismate metabolism

- H2O + Trehalose 6-phosphate → Phosphate + TRHL in the cytosol. Trehalose-6-phosphate phosphohydrolase (EC 3.1.3.12), encoded by SWIT_RS18245.
- CTP + Glucose-1-phosphate ⇌ PPi + CDP-glucose in the cytosol. CTP:alpha-D-glucose-1-phosphate cytidylyltransferase (EC 2.7.7.33), encoded by SWIT_RS22925.
Subsystem: Starch and sucrose metabolism

- Fumarate + Menaquinol 8 ⇌ Succinate + Menaquinone 8 in the cytosol. fumarate reductase (EC 1.3.99.1), encoded by SWIT_RS06640 or (SWIT_RS16835 and SWIT_RS06645 and SWIT_RS06650) or (SWIT_RS06610 and SWIT_RS06640).
- Fumarate + 2-Demethylmenaquinol 8 ⇌ Succinate + 2-Demethylmenaquinone 8 in the cytosol. fumarate reductase (EC 1.3.99.1), encoded by SWIT_RS06640 or (SWIT_RS16835 and SWIT_RS06645 and SWIT_RS06650) or (SWIT_RS06610 and SWIT_RS06640).
Subsystem: Citric Acid Cycle

- NADH + O2 + 2 H+ + SALC → H2O + NAD + CO2 + Catechol in the cytosol. salicylate,NADH:oxygen oxidoreductase (1-hydroxylating, decarboxylating) (EC 1.14.13.1), encoded by SWIT_RS26210 and SWIT_RS26970 and SWIT_RS26340.
Subsystem: Dioxin degradation

- NADH [cytosol] + 4.5 H+ [cytosol] + Ubiquinone-8 [cytosol] ⇌ NAD [cytosol] + 3.5 H+ [extracellular space] + Ubiquinol-8 [cytosol]. NADH dehydrogenase (ubiquinone-8 & 3.5 protons) (EC 1.6.5.3), encoded by SWIT_RS07965 or (SWIT_RS15155 and SWIT_RS15095 and SWIT_RS15150 and SWIT_RS15105 and SWIT_RS15135 and SWIT_RS27395 and SWIT_RS15145 and SWIT_RS15160 and SWIT_RS15140 and SWIT_RS15130 and SWIT_RS15110 and SWIT_RS15085 and SWIT_RS15125 and SWIT_RS15915 and SWIT_RS15090 and SWIT_RS15100).
Subsystem: Oxidoreduction of electron transfer metabolites

- Isopentenyldiphosphate + Farnesyldiphosphate → PPi + H+ + trans,trans,cis-Geranylgeranyl diphosphate in the cytosol. Farnesyl diphosphate:Isopentenyl diphosphate farnesyl cistransferase (EC 2.5.1.-), encoded by SWIT_RS02340.
Subsystem: rubber biosynthesis

- H2O + FAD + H+ + D-Alanine ⇌ NH3 + Pyruvate + FADH2 in the cytosol. D-Amino acid dehydrogenase (EC 1.4.99.1), encoded by SWIT_RS04115.
Subsystem: Alanine and Aspartate Metabolism

- NADH + H+ + (2E)-Hexadecenoyl-CoA → NAD + Palmitoyl-CoA in the cytosol. acyl-CoA dehydrogenase (hexadecanoyl-CoA), encoded by SWIT_RS05160 and SWIT_RS08910 and SWIT_RS09275 and SWIT_RS10065 and SWIT_RS18350 and SWIT_RS16755 and SWIT_RS01875 and SWIT_RS09345 and SWIT_RS10095 and SWIT_RS09350.
Subsystem: Lipids

- ADP [cytosol] + Phosphate [cytosol] + 4 H+ [extracellular space] ⇌ H2O [cytosol] + ATP [cytosol] + 3 H+ [cytosol]. F(1)-ATPase (EC 3.6.3.14, 7.1.2.2), encoded by SWIT_RS03175 and SWIT_RS03170 and SWIT_RS22645 and SWIT_RS03160 and SWIT_RS03155 and SWIT_RS03165.
Subsystem: ATP biosynthesis

- S-Adenosyl-L-methionine + UroporphyrinogenIII ⇌ S-Adenosyl-homocysteine + H+ + Precorrin 1 in the cytosol. S-adenosyl-L-methionine:uroporphyrinogen-III C-methyltransferase (EC 2.1.1.107), encoded by SWIT_RS20535 and SWIT_RS14470.
- S-Adenosyl-L-methionine + Precorrin 1 ⇌ S-Adenosyl-homocysteine + Precorrin 2 in the cytosol. S-adenosyl-L-methionine:precorrin-1 C-methyltransferase (EC 2.1.1.107), encoded by SWIT_RS20535 and SWIT_RS14470.
Subsystem: adenosylcobalamin biosynthesis II (aerobic)

- L-Alanine ⇌ D-Alanine in the cytosol. alanine racemase (EC 5.1.1.1), encoded by SWIT_RS20945 and SWIT_RS04110 and SWIT_RS00060.
- ATP + 2 D-Alanine → ADP + Phosphate + H+ + Ala-Ala in the cytosol. D-AlanineD-Alanine ligase (ADP-forming) (EC 6.3.2.4), no gene assigned.
Subsystem: D-Alanine metabolism

- ATP + CoA + Acetoacetate → PPi + AMP + H+ + Acetoacetyl-CoA in the cytosol. Acetoacetate:CoA ligase (AMP-forming) (EC 6.2.1.16), encoded by (SWIT_RS24810 and SWIT_RS16740) or (SWIT_RS05175 and SWIT_RS10455 and SWIT_RS16690 and SWIT_RS19045 and SWIT_RS04290 and SWIT_RS10605 and SWIT_RS14920 and SWIT_RS23265 and SWIT_RS22105 and SWIT_RS21155 and SWIT_RS09640 and SWIT_RS16740 and SWIT_RS18225 and SWIT_RS07755 and SWIT_RS24810 and SWIT_RS20375 and SWIT_RS08090 and SWIT_RS09300 and SWIT_RS11470 and SWIT_RS19155 and SWIT_RS12625 and SWIT_RS08740 and SWIT_RS04020 and SWIT_RS17165 and SWIT_RS20855 and SWIT_RS10630 and SWIT_RS08905 and SWIT_RS08085 and SWIT_RS05265 and SWIT_RS01755 and SWIT_RS01920).
Subsystem: Butanoate metabolism

- NADH + H+ + Ubiquinone-8 → NAD + Ubiquinol-8 in the cytosol. dihydronicotinamide adenine dinucleotide-coenzyme Q reductase (EC 1.6.5.2, 1.6.5.3, 1.6.5.9), encoded by SWIT_RS14970.
- Succinate + Ubiquinone-8 ⇌ Fumarate + Ubiquinol-8 in the cytosol. fumarate reductase complex (i.e. FRD, involved in anaerobic respiration, repressed in aerobic respiration) (EC 1.3.5.1, 1.3.99.1), encoded by SWIT_RS06640 or (SWIT_RS16835 and SWIT_RS06645 and SWIT_RS06650) or (SWIT_RS06610 and SWIT_RS06640).
Subsystem: aerobic respiration I (cytochrome c)

- NAD + CoA + ACTN ⇌ NADH + Acetyl-CoA + H+ + Acetaldehyde in the cytosol. acetyl-CoA:acetoin O-acetyltransferase (EC 2.3.1.190), encoded by SWIT_RS11485 and SWIT_RS11480 and SWIT_RS05380 and SWIT_RS01735 and SWIT_RS11490 and SWIT_RS01730 and SWIT_RS03400 and SWIT_RS04270 and SWIT_RS04275 and SWIT_RS05375 and SWIT_RS03405.
Subsystem: acetoin degradation

- NADH + H+ + (2E)-Hexenoyl-CoA → NAD + Hexanoyl-CoA in the cytosol. trans-2-hexenoyl-CoA  reductase (NAD+) (EC 1.3.1.44), encoded by SWIT_RS05160 and SWIT_RS08910 and SWIT_RS09275 and SWIT_RS10065 and SWIT_RS16755 and SWIT_RS18350 and SWIT_RS01875 and SWIT_RS09345 and SWIT_RS10095 and SWIT_RS09350.
Subsystem: pyruvate fermentation to hexanol (engineered)

- ATP + CoA + ocdca → PPi + AMP + H+ + strcoa in the cytosol. acyl-coenzyme A ligase (EC 6.2.1.3), encoded by SWIT_RS10455 and SWIT_RS05175 and SWIT_RS16690 and SWIT_RS19045 and SWIT_RS04290 and SWIT_RS10605 and SWIT_RS23265 and SWIT_RS14920 and SWIT_RS22105 and SWIT_RS21155 and SWIT_RS09640 and SWIT_RS16740 and SWIT_RS18225 and SWIT_RS07755 and SWIT_RS24810 and SWIT_RS20375 and SWIT_RS08090 and SWIT_RS09300 and SWIT_RS11470 and SWIT_RS19155 and SWIT_RS12625 and SWIT_RS08740 and SWIT_RS04020 and SWIT_RS17165 and SWIT_RS20855 and SWIT_RS10630 and SWIT_RS08905 and SWIT_RS08085 and SWIT_RS05265 and SWIT_RS01755 and SWIT_RS01920.
- ATP + CoA + Myristic acid → PPi + AMP + H+ + Myristoyl-CoA in the cytosol. acyl-coenzyme A ligase (EC 6.2.1.3), encoded by SWIT_RS10455 and SWIT_RS05175 and SWIT_RS16690 and SWIT_RS19045 and SWIT_RS04290 and SWIT_RS10605 and SWIT_RS23265 and SWIT_RS14920 and SWIT_RS22105 and SWIT_RS21155 and SWIT_RS09640 and SWIT_RS16740 and SWIT_RS18225 and SWIT_RS07755 and SWIT_RS24810 and SWIT_RS20375 and SWIT_RS08090 and SWIT_RS09300 and SWIT_RS19155 and SWIT_RS11470 and SWIT_RS12625 and SWIT_RS04020 and SWIT_RS08740 and SWIT_RS17165 and SWIT_RS20855 and SWIT_RS10630 and SWIT_RS08085 and SWIT_RS08905 and SWIT_RS05265 and SWIT_RS01755 and SWIT_RS01920.
Subsystem: long-chain fatty acid activation

- O2 + 2-Oxoglutarate + Taurine → CO2 + Succinate + Sulfite + Aminoacetaldehyde in the cytosol. Taurine, 2-oxoglutarate:O2 oxidoreductase (sulfite-forming) (EC 1.14.11.17), encoded by SWIT_RS10535 and SWIT_RS24455 and SWIT_RS16465 and SWIT_RS10565 and SWIT_RS21730 and SWIT_RS01485 and SWIT_RS08830 and SWIT_RS01850.
Subsystem: Taurine and hypotaurine metabolism

- Succinate + H+ + Cystathionine ⇌ L-Cysteine + O-Succinyl-L-homoserine in the cytosol. O-Succinyl-L-homoserine succinate-lyase (adding cysteine) (EC 2.5.1.48), encoded by SWIT_RS15935 and SWIT_RS04360.
Subsystem: Methionine and cysteine metabolism

- FADH2 + Methacrylyl-CoA → FAD + H+ + Isobutyryl-CoA in the cytosol. isobutyryl-CoA dehydrogenase (EC 1.3.8.-), encoded by SWIT_RS03310 or SWIT_RS08745.
Subsystem: L-valine degradation I

- NAD + 3-Hydroxyisobutyrate ⇌ NADH + H+ + 3-Oxo-2-methylpropanoate in the cytosol. 3-Hydroxy-2-methylpropanoate:NAD+ oxidoreductase (EC 1.1.1.31), encoded by SWIT_RS03295 or (SWIT_RS14665 and SWIT_RS05140 and SWIT_RS15525 and SWIT_RS18210 and SWIT_RS08950 and SWIT_RS10110 and SWIT_RS19175 and SWIT_RS04215 and SWIT_RS08100 and SWIT_RS01610 and SWIT_RS01600).
- NAD + 2-Isopropylmalate → NADH + CO2 + 4MOP in the cytosol. 3-isopropylmalate dehydrogenase, no gene assigned.
Subsystem: Valine, leucine, and isoleucine metabolism

- CO2 + H+ + Succinyl-CoA + Reducedferredoxin ⇌ CoA + 2-Oxoglutarate + Oxidizedferredoxin in the cytosol. 2-oxoglutarate synthase (rev) (EC 1.2.7.3), encoded by SWIT_RS16340 or SWIT_RS16345.
Subsystem: Central Metabolism

- Fumarate + FADH2 → FAD + Succinate + H+ in the cytosol. Succinate:(acceptor) oxidoreductase (EC 1.3.99.1), encoded by SWIT_RS06650 or SWIT_RS06645 or (SWIT_RS06610 and SWIT_RS06640) or SWIT_RS16835.
Subsystem: Carbon fixation pathways in prokaryotes

- NAD + CoA + 2-Oxoglutarate ⇌ NADH + CO2 + Succinyl-CoA in the cytosol. 2-Oxoglutarate dehydrogenase complex (EC 1.2.1.M9, 1.2.4.2, 1.8.1.4), encoded by SWIT_RS06580 or SWIT_RS06570 or SWIT_RS06575.
Subsystem: superpathway of cytosolic glycolysis (plants), pyruvate dehydrogenase and TCA cycle

- H2O + Acrylamide → NH3 + Acrylate in the cytosol. AMID5 (EC 3.5.1.4), encoded by SWIT_RS02840 and SWIT_RS12510 and SWIT_RS08565.
Subsystem: Styrene degradation

- UDP-glucose + D-glucose-6-phosphate ⇌ UDP + Trehalose 6-phosphate in the cytosol. UDPglucose:D-glucose-6-phosphate 1-alpha-D-glucosyltransferase (EC 2.4.1.15), encoded by SWIT_RS18255.
Subsystem: trehalose biosynthesis I

- AMP + Triphosphate ⇌ ADP + PPi in the cytosol. adenylate kinase (Inorganic triphosphate), encoded by SWIT_RS06745.
Subsystem: Nucleotide Metabolism

- S-Dihydroorotate + Ubiquinone-8 → Orotate + Ubiquinol-8 in the cytosol. (S)-dihydroorotate:quinone oxidoreductase (EC 1.3.3.1, 1.3.5.2), encoded by SWIT_RS14775.
Subsystem: superpathway of histidine, purine, and pyrimidine biosynthesis

- K+ [extracellular space] ⇌ K+ [cytosol]. Potassium uptake (EC 1.A.1.-.-), encoded by SWIT_RS17300 and SWIT_RS24345.
Subsystem: Transport, Outer Membrane Porin

- ATP + Sedoheptulose7-phosphate ⇌ ADP + H+ + Sedoheptulose 1,7-bisphosphate in the cytosol. ATP:Sedoheptulose 7-phosphate 1-phosphotransferase (EC 2.7.1.11), encoded by SWIT_RS15245.
Subsystem: sedoheptulose bisphosphate bypass

- ATP + Formate + GAR → ADP + Phosphate + H+ + N-Formyl-GAR in the cytosol. glycinamide ribonucleotide transformylase (EC 2.1.2.-), encoded by SWIT_RS22145.
Subsystem: superpathway of purine nucleotides de novo biosynthesis II

- NADP + D-glucose-6-phosphate ⇌ NADPH + H+ + 6-phospho-D-glucono-1-5-lactone in the cytosol. D-glucose-6-phosphate:NADP+ 1-oxidoreductase (EC 1.1.1.363, 1.1.1.49), encoded by SWIT_RS14610 and SWIT_RS08205.
Subsystem: pentose phosphate pathway (oxidative branch) I

- ATP + CoA + octadecenoate → PPi + AMP + Octadecenoyl-CoA in the cytosol. fatty-acid--CoA ligase (octadecenoate), encoded by SWIT_RS10455 and SWIT_RS05175 and SWIT_RS16690 and SWIT_RS19045 and SWIT_RS04290 and SWIT_RS10605 and SWIT_RS14920 and SWIT_RS23265 and SWIT_RS22105 and SWIT_RS21155 and SWIT_RS09640 and SWIT_RS16740 and SWIT_RS18225 and SWIT_RS07755 and SWIT_RS24810 and SWIT_RS20375 and SWIT_RS08090 and SWIT_RS09300 and SWIT_RS19155 and SWIT_RS11470 and SWIT_RS12625 and SWIT_RS04020 and SWIT_RS08740 and SWIT_RS17165 and SWIT_RS20855 and SWIT_RS10630 and SWIT_RS08085 and SWIT_RS08905 and SWIT_RS05265 and SWIT_RS01755 and SWIT_RS01920.
Subsystem: Fatty acid activation

- Isopentenyldiphosphate + all-trans-Hexaprenyl diphosphate → PPi + H+ + all-trans-Heptaprenyl diphosphate in the cytosol. trans-hexaprenyltranstransferase (EC 2.5.1.-, 2.5.1.30), no gene assigned.
Subsystem: Teichoic acid biosynthesis

- NADPH + NH3 + 2 H+ + tetrahydrodipicolinate → NADP + meso-2,6-Diaminopimelate in the cytosol. diaminopimelate dehydrogenase, no gene assigned.
Subsystem: Threonine and Lysine Metabolism

- Pyruvate + L-Aspartate4-semialdehyde → 2 H2O + H+ + Dihydrodipicolinate in the cytosol. L-Aspartate-4-semialdehyde hydro-lyase (adding pyruvate and cyclizing) (EC 4.2.1.52), no gene assigned.
Subsystem: L-lysine biosynthesis I

- 3 H+ + kdo2-lipid a + ADP-L-glycero-D-manno-heptose → ADP + heptosyl-kdo2-lipidA in the cytosol. heptosyltransferase I (LPS core synthesis) (EC 2.4.-.-), no gene assigned.
- ADP-L-glycero-D-manno-heptose + heptosyl-kdo2-lipidA → ADP + heptosyl-heptosyl-kdo2-lipidA in the cytosol. heptosyltransferase II (LPS core synthesis) (EC 2.-.-.-), no gene assigned.
Subsystem: Lipid A-core biosynthesis (E. coli K-12)

- 16 NADPH + 15 H+ + Acetoacetyl-ACP + 7 Malonyl-acyl-carrierprotein- → 8 H2O + 16 NADP + 7 CO2 + 7 ACP + Octadecanoyl-ACP in the cytosol. Fatty acid biosynthesis (n-C18:0), no gene assigned.
Subsystem: Fatty acid synthesis

- Ca2+ [extracellular space] + H+ [cytosol] → Ca2+ [cytosol] + H+ [extracellular space]. calcium transport in/out via proton antiporter (EC 2.A.19.-.-), no gene assigned.
Subsystem: Transport, extracellular